One subsystem of AGORA2 Lactococcus garvieae IPLA 31405, a genome-scale metabolic model of Lactococcus garvieae IPLA 31405, version 2.01: 139 reactions and 122 genes.
Reactions are grouped by the subsystem they have in other AGORA2 strains.

1. meso-2,6-Diaminoheptanedioate transport via proton symport, reversible
   meso-2,6-Diaminoheptanedioate [extracellular] + H+ [extracellular] <=> meso-2,6-Diaminoheptanedioate [cytoplasm] + H+ [cytoplasm]

2. 3-Hydroxyphenylacetate transport in via proton symport reversible
   3-Hydroxyphenylacetate [extracellular] + H+ [extracellular] <=> 3-Hydroxyphenylacetate [cytoplasm] + H+ [cytoplasm]

3. (3,4-dihydroxyphenyl)acetate transport in via proton symport reversible
   (3,4-dihydroxyphenyl)acetate [extracellular] + H+ [extracellular] <=> (3,4-dihydroxyphenyl)acetate [cytoplasm] + H+ [cytoplasm]

4. Acetaldehyde Reversible Transport
   Acetaldehyde [extracellular] <=> Acetaldehyde [cytoplasm]
   MetaNetX MNXR95212

5. N-acetylglucosamine transport via proton symport irreversible
   N-acetyl-D-glucosamine [extracellular] + H+ [extracellular] => N-acetyl-D-glucosamine [cytoplasm] + H+ [cytoplasm]

6. N-Acetyl-D-glucosamine transport via PEP:Pyr PTS, EC 2.7.1.69
   N-acetyl-D-glucosamine [extracellular] + Phosphoenolpyruvate [cytoplasm] => N-acetyl-D-glucosamine 6-phosphate(2-) [cytoplasm] + Pyruvate [cytoplasm]
   Genes: unknown genes and Y7C_RS02550
   MetaNetX MNXR81468

7. acetate transporter
   Acetate [extracellular] <=> Acetate [cytoplasm]

8. Adenosylcobalamin transport via ABC system
   Adenosylcobalamin [extracellular] + ATP [cytoplasm] + H2O [cytoplasm] => Adenosylcobalamin [cytoplasm] + ADP [cytoplasm] + H+ [cytoplasm] + phosphate [cytoplasm]
   Genes: 1181234.4.367_55.peg or 1181234.4.368_56.peg or 1181234.4.369_54.peg
   MetaNetX MNXR79875

9. L-alanyl-L-aspartate transport via ABC system
   L-alanyl-L-aspartate [extracellular] + ATP [cytoplasm] + H2O [cytoplasm] => ADP [cytoplasm] + L-alanyl-L-aspartate [cytoplasm] + H+ [cytoplasm] + phosphate [cytoplasm]
   Genes: Y7C_RS03310 or Y7C_RS03300 or Y7C_RS03305 or Y7C_RS03290
   MetaNetX MNXR66728

10. L-alanyl-L-glutamine transport via ABC system
   L-alanyl-L-glutamine [extracellular] + ATP [cytoplasm] + H2O [cytoplasm] => ADP [cytoplasm] + L-alanyl-L-glutamine [cytoplasm] + H+ [cytoplasm] + phosphate [cytoplasm]
   Genes: Y7C_RS03310 or Y7C_RS03300 or Y7C_RS03305 or Y7C_RS03290
   MetaNetX MNXR66733

11. L-alanyl-L-glutamate transport via ABC system
   L-alanyl-L-glutamate [extracellular] + ATP [cytoplasm] + H2O [cytoplasm] => ADP [cytoplasm] + L-alanyl-L-glutamate [cytoplasm] + H+ [cytoplasm] + phosphate [cytoplasm]
   Genes: Y7C_RS03310 or Y7C_RS03300 or Y7C_RS03305 or Y7C_RS03290
   MetaNetX MNXR27782

12. L-alanylglycine transport via ABC system
   L-alanylglycine [extracellular] + ATP [cytoplasm] + H2O [cytoplasm] => ADP [cytoplasm] + L-alanylglycine [cytoplasm] + H+ [cytoplasm] + phosphate [cytoplasm]
   Genes: Y7C_RS03310 or Y7C_RS03300 or Y7C_RS03305 or Y7C_RS03290
   MetaNetX MNXR66734

13. L-alanyl-L-histidine transport via ABC system
   L-alanyl-L-histidine [extracellular] + ATP [cytoplasm] + H2O [cytoplasm] => ADP [cytoplasm] + L-alanyl-L-histidine [cytoplasm] + H+ [cytoplasm] + phosphate [cytoplasm]
   Genes: Y7C_RS03310 or Y7C_RS03300 or Y7C_RS03305 or Y7C_RS03290
   MetaNetX MNXR66735

14. L-alanyl-L-leucine transport via ABC system
   L-alanyl-L-leucine [extracellular] + ATP [cytoplasm] + H2O [cytoplasm] => ADP [cytoplasm] + L-alanyl-L-leucine [cytoplasm] + H+ [cytoplasm] + phosphate [cytoplasm]
   Genes: Y7C_RS03310 or Y7C_RS03300 or Y7C_RS03305 or Y7C_RS03290
   MetaNetX MNXR66736

15. Transport of Alanine via Pat4
   L-alanine [extracellular] <=> L-alanine [cytoplasm]
   Genes: 1181234.4.228.peg or 1181234.4.1526.peg

16. L-alanyl-L-threonine transport via ABC system
   L-alanyl-L-threonine [extracellular] + ATP [cytoplasm] + H2O [cytoplasm] => ADP [cytoplasm] + L-alanyl-L-threonine [cytoplasm] + H+ [cytoplasm] + phosphate [cytoplasm]
   Genes: Y7C_RS03310 or Y7C_RS03300 or Y7C_RS03305 or Y7C_RS03290
   MetaNetX MNXR79909

17. arbutin transport via PEP:Pyr PTS
   Arbutin [extracellular] + Phosphoenolpyruvate [cytoplasm] => Arbutin 6-phosphate [cytoplasm] + Pyruvate [cytoplasm]
   Genes: Y7C_RS02550 and Y7C_RS01705 and unknown gene and Y7C_RS01705 and Y7C_RS01705
   MetaNetX MNXR27756

18. L-arabinose transport via ABC system, EC 3.6.3.17
   L-arabinose [extracellular] + ATP [cytoplasm] + H2O [cytoplasm] => ADP [cytoplasm] + L-arabinose [cytoplasm] + H+ [cytoplasm] + phosphate [cytoplasm]
   Genes: Y7C_RS03710
   MetaNetX MNXR774

19. L arginine transport in via proton symport
   L-arginine [extracellular] + H+ [extracellular] => L-arginine [cytoplasm] + H+ [cytoplasm]
   MetaNetX MNXR786

20. Y+Lat2 Utilized Transport
   L-arginine [extracellular] + Ornithine [cytoplasm] <=> L-arginine [cytoplasm] + Ornithine [extracellular]
   Genes: 1181234.4.1021.peg or 1181234.4.276.peg or 1181234.4.508.peg
   MetaNetX MNXR30738

21. arsenobetaine transport in via ABC system
   Arsenobetaine [extracellular] + ATP [cytoplasm] + H2O [cytoplasm] => ADP [cytoplasm] + Arsenobetaine [cytoplasm] + H+ [cytoplasm] + phosphate [cytoplasm]
   Genes: Y7C_RS06545 and Y7C_RS06540 and Y7C_RS06545
   MetaNetX MNXR79898

22. Biotin transport via ABC system
   ATP [cytoplasm] + Biotin [extracellular] + H2O [cytoplasm] => ADP [cytoplasm] + Biotin [cytoplasm] + H+ [cytoplasm] + phosphate [cytoplasm]
   Genes: 1181234.4.969_16.peg
   MetaNetX MNXR27598

23. Calcium transport via proton antiport, irreversible
   calcium(2+) [extracellular] + H+ [cytoplasm] => calcium(2+) [cytoplasm] + H+ [extracellular]
   MetaNetX MNXR1036

24. Cob(1)alamin transport via ABC system, EC 3.6.3.33
   ATP [cytoplasm] + Cob(I)alamin [extracellular] + H2O [cytoplasm] => ADP [cytoplasm] + Cob(I)alamin [cytoplasm] + H+ [cytoplasm] + phosphate [cytoplasm]
   Genes: unknown gene and Y7C_RS01930 and Y7C_RS01925 and Y7C_RS01935
   MetaNetX MNXR81871

25. Cob(II)alamin transport via ABC system
   ATP [cytoplasm] + Cob(II)alamin [extracellular] + H2O [cytoplasm] => ADP [cytoplasm] + Cob(II)alamin [cytoplasm] + H+ [cytoplasm] + phosphate [cytoplasm]
   Genes: Y7C_RS01935 and Y7C_RS01930 and Y7C_RS01925
   MetaNetX MNXR79901

26. cadmium transport out via ABC system, EC 3.6.3.3, 3.6.3.46
   ATP [cytoplasm] + Cadmium [cytoplasm] + H2O [cytoplasm] => ADP [cytoplasm] + Cadmium [extracellular] + H+ [cytoplasm] + phosphate [cytoplasm]
   Genes: Y7C_RS08800 or Y7C_RS06450 or Y7C_RS02030 or Y7C_RS04410 or Y7C_RS04920 or Y7C_RS02485
   MetaNetX MNXR19981

27. cellobiose transport via PEPPyr PTS
   cellobiose [extracellular] + Phosphoenolpyruvate [cytoplasm] => 6-Phospho-beta-D-glucosyl-(1,4)-D-glucose [cytoplasm] + Pyruvate [cytoplasm]
   Genes: (Y7C_RS03670 and (Y7C_RS04935 or Y7C_RS07005 or Y7C_RS06770 or Y7C_RS03650 or Y7C_RS09195)) or Y7C_RS03665 or Y7C_RS03645
   MetaNetX MNXR66727

28. L-cysteinylglycine transport via ABC system
   ATP [cytoplasm] + L-cysteinylglycine [extracellular] + H2O [cytoplasm] => ADP [cytoplasm] + L-cysteinylglycine [cytoplasm] + H+ [cytoplasm] + phosphate [cytoplasm]
   Genes: Y7C_RS03310 or Y7C_RS03300 or Y7C_RS03305 or Y7C_RS03290
   MetaNetX MNXR1130

29. CO2 Transporter via Diffusion
   CO2 [extracellular] <=> CO2 [cytoplasm]
   MetaNetX MNXR96810

30. cobalt transport in/out via permease (no H+)
   Co2+ [cytoplasm] <=> Co2+ [extracellular]
   Genes: Y7C_RS00230 or Y7C_RS04660
   MetaNetX MNXR82021

31. Crotono-betaine ABC transport
   ATP [cytoplasm] + crotonobetaine [extracellular] + H2O [cytoplasm] => ADP [cytoplasm] + crotonobetaine [cytoplasm] + H+ [cytoplasm] + phosphate [cytoplasm]
   Genes: Y7C_RS06545 and Y7C_RS06540 and Y7C_RS06545
   MetaNetX MNXR1315

32. L-cysteine transport via ABC system, EC 3.6.3.21
   ATP [cytoplasm] + L-cysteine [extracellular] + H2O [cytoplasm] => ADP [cytoplasm] + L-cysteine [cytoplasm] + H+ [cytoplasm] + phosphate [cytoplasm]
   Genes: 1181234.4.1549_20.peg or 1181234.4.1550_19.peg
   MetaNetX MNXR1366

33. D-Alanine Transport via Proton Symport
   D-alanine [extracellular] + H+ [extracellular] <=> D-alanine [cytoplasm] + H+ [cytoplasm]
   Genes: Y7C_RS07820 or (Y7C_RS07820 and unknown gene)
   MetaNetX MNXR97135

34. Dextrin uptake via ABC transporter
   ATP [cytoplasm] + Dextrin [extracellular] + H2O [cytoplasm] => ADP [cytoplasm] + Dextrin [cytoplasm] + H+ [cytoplasm] + phosphate [cytoplasm]

35. Gemcitabine (2,2-difluorodeoxycytidine) Purine nucleoside ABC transporter
   ATP [cytoplasm] + Gemcitabine [extracellular] + H2O [cytoplasm] => ADP [cytoplasm] + Gemcitabine [cytoplasm] + H+ [cytoplasm] + phosphate [cytoplasm]

36. 2,2-Difluorodeoxyuridine export
   2,2-Difluorodeoxyuridine [cytoplasm] => 2,2-Difluorodeoxyuridine [extracellular]

37. Deoxyribose transport via ABC system
   ATP [cytoplasm] + 2-deoxy-D-ribose [extracellular] + H2O [cytoplasm] => ADP [cytoplasm] + 2-deoxy-D-ribose [cytoplasm] + H+ [cytoplasm] + phosphate [cytoplasm]
   Genes: unknown genes and Y7C_RS06680 and unknown gene
   MetaNetX MNXR53371

38. d_Serine transport via proton symport
   H+ [extracellular] + D-serine [extracellular] <=> H+ [cytoplasm] + D-serine [cytoplasm]
   Genes: Y7C_RS07820
   MetaNetX MNXR1803

39. ethanol reversible transport via proton symport
   Ethanol [extracellular] + H+ [extracellular] <=> Ethanol [cytoplasm] + H+ [cytoplasm]

40. iron (II) transport via ABC system
   ATP [cytoplasm] + Fe2+ [extracellular] + H2O [cytoplasm] => ADP [cytoplasm] + Fe2+ [cytoplasm] + H+ [cytoplasm] + phosphate [cytoplasm]
   Genes: WP_003133671.1 or Y7C_RS02720
   MetaNetX MNXR2211

41. iron (III) transport via ABC system, EC 3.6.3.30
   ATP [cytoplasm] + Fe3+ [extracellular] + H2O [cytoplasm] => ADP [cytoplasm] + Fe3+ [cytoplasm] + H+ [cytoplasm] + phosphate [cytoplasm]
   MetaNetX MNXR2227

42. Ferrichrome transport via ABC module
   ATP [cytoplasm] + Ferrichrome [extracellular] + H2O [cytoplasm] => ADP [cytoplasm] + Ferrichrome [cytoplasm] + H+ [cytoplasm] + phosphate [cytoplasm]
   Genes: Y7C_RS09000 and unknown genes
   MetaNetX MNXR2233

43. formate transport via diffusion
   Formate [extracellular] <=> Formate [cytoplasm]

44. D-fructose transport via PEP:Pyr PTS
   D-Fructose [extracellular] + Phosphoenolpyruvate [cytoplasm] => D-Fructose 1-phosphate [cytoplasm] + Pyruvate [cytoplasm]
   Genes: (Y7C_RS07605 or Y7C_RS09415) and (Y7C_RS07600 or Y7C_RS09415) and Y7C_RS02550 and (Y7C_RS07605 or Y7C_RS09415) and unknown gene
   MetaNetX MNXR82881

45. Galactitol transport via PEP:Pyr PTS
   galactitol [extracellular] + Phosphoenolpyruvate [cytoplasm] => Galactitol 1-phosphate [cytoplasm] + Pyruvate [cytoplasm]
   Genes: Y7C_RS02550 and unknown genes
   MetaNetX MNXR2532

46. D-galactose transport via ABC system, EC 3.6.3.17
   ATP [cytoplasm] + D-Galactose [extracellular] + H2O [cytoplasm] => ADP [cytoplasm] + D-Galactose [cytoplasm] + H+ [cytoplasm] + phosphate [cytoplasm]
   MetaNetX MNXR50923

47. D-glucosamine transport via PEP:Pyr PTS
   D-Glucosamine [extracellular] + Phosphoenolpyruvate [cytoplasm] => D-Glucosamine 6-phosphate [cytoplasm] + Pyruvate [cytoplasm]
   Genes: Y7C_RS02550 and unknown gene
   MetaNetX MNXR2545

48. gbbtn[c] ABC transport
   ATP [cytoplasm] + gamma-butyrobetaine [extracellular] + H2O [cytoplasm] => ADP [cytoplasm] + gamma-butyrobetaine [cytoplasm] + H+ [cytoplasm] + phosphate [cytoplasm]
   Genes: Y7C_RS06545 and Y7C_RS06545 and Y7C_RS06540
   MetaNetX MNXR93926

49. D-gluconate transport via proton symport, reversible
   D-gluconate [extracellular] + H+ [extracellular] <=> D-gluconate [cytoplasm] + H+ [cytoplasm]
   Genes: Y7C_RS05010
   MetaNetX MNXR2667

50. D-glucose transport via ABC system, EC 3.6.3.17
   ATP [cytoplasm] + D-glucose [extracellular] + H2O [cytoplasm] => ADP [cytoplasm] + D-glucose [cytoplasm] + H+ [cytoplasm] + phosphate [cytoplasm]
   Genes: Y7C_RS03710
   MetaNetX MNXR93922

51. D-glucose transport via PEP:Pyr PTS
   D-glucose [extracellular] + Phosphoenolpyruvate [cytoplasm] => D-Glucose 6-phosphate [cytoplasm] + Pyruvate [cytoplasm]
   Genes: unknown genes and Y7C_RS02550 and unknown gene) or (Y7C_RS08555 and Y7C_RS08555)
   MetaNetX MNXR93928

52. 4-aminobutyrate/glutamate antiport
   4-Aminobutanoate [cytoplasm] + L-glutamate [extracellular] <=> 4-Aminobutanoate [extracellular] + L-glutamate [cytoplasm]
   Genes: Y7C_RS09810
   MetaNetX MNXR31598

53. Glycyl-L-asparagine transport via ABC system
   ATP [cytoplasm] + Glycyl-L-asparagine [extracellular] + H2O [cytoplasm] => ADP [cytoplasm] + Glycyl-L-asparagine [cytoplasm] + H+ [cytoplasm] + phosphate [cytoplasm]
   Genes: Y7C_RS03310 or Y7C_RS03300 or Y7C_RS03305 or Y7C_RS03290
   MetaNetX MNXR66738

54. Glycyl-L-aspartate transport via ABC system
   ATP [cytoplasm] + Glycyl-L-aspartate [extracellular] + H2O [cytoplasm] => ADP [cytoplasm] + Glycyl-L-aspartate [cytoplasm] + H+ [cytoplasm] + phosphate [cytoplasm]
   Genes: Y7C_RS03310 or Y7C_RS03300 or Y7C_RS03305 or Y7C_RS03290
   MetaNetX MNXR66732

55. Glycine betaine transport via ABC system
   ATP [cytoplasm] + glycine betaine [extracellular] + H2O [cytoplasm] => ADP [cytoplasm] + glycine betaine [cytoplasm] + H+ [cytoplasm] + phosphate [cytoplasm]
   Genes: (Y7C_RS06545 and Y7C_RS06545 and Y7C_RS06540) or Y7C_RS00860 or Y7C_RS00855 or Y7C_RS06540
   MetaNetX MNXR2744

56. Gly-Cys ABC transporter
   ATP [cytoplasm] + Gly-Cys [extracellular] + H2O [cytoplasm] => ADP [cytoplasm] + Gly-Cys [cytoplasm] + H+ [cytoplasm] + phosphate [cytoplasm]
   Genes: Y7C_RS03310 or Y7C_RS03300 or Y7C_RS03305 or Y7C_RS03290
   MetaNetX MNXR29608

57. Glycerol Transport via Channel
   Glycerol [cytoplasm] <=> Glycerol [extracellular]
   Genes: Y7C_RS07610
   MetaNetX MNXR100343

58. Glycyl-L-glutamine transport via ABC system
   ATP [cytoplasm] + Glycyl-L-glutamine [extracellular] + H2O [cytoplasm] => ADP [cytoplasm] + Glycyl-L-glutamine [cytoplasm] + H+ [cytoplasm] + phosphate [cytoplasm]
   Genes: Y7C_RS03310 or Y7C_RS03300 or Y7C_RS03305 or Y7C_RS03290
   MetaNetX MNXR66739

59. Glycyl-L-glutamate transport via ABC system
   ATP [cytoplasm] + Glycyl-L-glutamate [extracellular] + H2O [cytoplasm] => ADP [cytoplasm] + Glycyl-L-glutamate [cytoplasm] + H+ [cytoplasm] + phosphate [cytoplasm]
   Genes: Y7C_RS03310 or Y7C_RS03300 or Y7C_RS03305 or Y7C_RS03290
   MetaNetX MNXR66729

60. Transport of Glycylleucine by the Apical Pept1 Amino Acid Transporters
   Glycylleucine [extracellular] + H+ [extracellular] => Glycylleucine [cytoplasm] + H+ [cytoplasm]
   Genes: Y7C_RS03310 or Y7C_RS03300 or Y7C_RS03305 or Y7C_RS03290
   MetaNetX MNXR100350

61. Glycyl-L-methionine transport via ABC system
   ATP [cytoplasm] + Glycyl-L-methionine [extracellular] + H2O [cytoplasm] => ADP [cytoplasm] + Glycyl-L-methionine [cytoplasm] + H+ [cytoplasm] + phosphate [cytoplasm]
   Genes: Y7C_RS03310 or Y7C_RS03300 or Y7C_RS03305 or Y7C_RS03290
   MetaNetX MNXR66730

62. Glycyl-L-phenylalanine transport via ABC system
   ATP [cytoplasm] + Glycylphenylalanine [extracellular] + H2O [cytoplasm] => ADP [cytoplasm] + Glycylphenylalanine [cytoplasm] + H+ [cytoplasm] + phosphate [cytoplasm]
   Genes: Y7C_RS03310 or Y7C_RS03300 or Y7C_RS03305 or Y7C_RS03290
   MetaNetX MNXR29610

63. Glycyl-L-proline transport via ABC system
   ATP [cytoplasm] + Glycylproline [extracellular] + H2O [cytoplasm] => ADP [cytoplasm] + Glycylproline [cytoplasm] + H+ [cytoplasm] + phosphate [cytoplasm]
   Genes: Y7C_RS03310 or Y7C_RS03300 or Y7C_RS03305 or Y7C_RS03290
   MetaNetX MNXR27780

64. Glycyl-L-tyrosine transport via ABC system
   ATP [cytoplasm] + Glycyl-L-tyrosine [extracellular] + H2O [cytoplasm] => ADP [cytoplasm] + Glycyl-L-tyrosine [cytoplasm] + H+ [cytoplasm] + phosphate [cytoplasm]
   Genes: Y7C_RS03310 or Y7C_RS03300 or Y7C_RS03305 or Y7C_RS03290
   MetaNetX MNXR29611

65. Glycine Reversible Transport via Proton Symport
   Glycine [extracellular] + H+ [extracellular] <=> Glycine [cytoplasm] + H+ [cytoplasm]
   Genes: 1181234.4.1526_7.peg or 1181234.4.228_7.peg
   MetaNetX MNXR100368

66. H2O Transport via Diffusion
   H2O [extracellular] <=> H2O [cytoplasm]
   MetaNetX MNXR98641

67. Heme transport via ABC system, EC 3.6.3.41
   ATP [cytoplasm] + H2O [cytoplasm] + Protoheme [extracellular] => ADP [cytoplasm] + H+ [cytoplasm] + Protoheme [cytoplasm] + phosphate [cytoplasm]
   MetaNetX MNXR76153

68. Mercury (Hg+2) ABC transporter
   ATP [cytoplasm] + H2O [cytoplasm] + Hg2+ [cytoplasm] => ADP [cytoplasm] + H+ [cytoplasm] + Hg2+ [extracellular] + phosphate [cytoplasm]
   Genes: Y7C_RS04920 or Y7C_RS02485 or Y7C_RS04410 or Y7C_RS08800 or Y7C_RS06450 or Y7C_RS02030
   MetaNetX MNXR2956

69. Transport of L-Histidine by Y+ Transporter
   L-histidine [cytoplasm] <=> L-histidine [extracellular]
   Genes: 1181234.4.645_16.peg

70. Hypoxanthine Transport
   Hypoxanthine [extracellular] <=> Hypoxanthine [cytoplasm]
   Genes: Y7C_RS09230
   MetaNetX MNXR100749

71. L-isoleucine reversible transport via proton symport
   H+ [extracellular] + L-isoleucine [extracellular] <=> H+ [cytoplasm] + L-isoleucine [cytoplasm]
   MetaNetX MNXR3095

72. Lactose transport via PEP:Pyr PTS, EC 2.8.3.1
   Lactose [extracellular] + Phosphoenolpyruvate [cytoplasm] => Lactose 6-phosphate [cytoplasm] + Pyruvate [cytoplasm]
   Genes: Y7C_RS01985 or Y7C_RS01990 or Y7C_RS01985
   MetaNetX MNXR3198

73. L-leucine reversible transport via proton symport
   H+ [extracellular] + L-leucine [extracellular] <=> H+ [cytoplasm] + L-leucine [cytoplasm]
   MetaNetX MNXR3223

74. L-lysine reversible transport via proton symport
   H+ [extracellular] + L-lysine [extracellular] <=> H+ [cytoplasm] + L-lysine [cytoplasm]
   Genes: 1181234.4.1847_25.peg
   MetaNetX MNXR3355

75. L-Lactate Reversible Transport via Proton Symport
   H+ [extracellular] + L-lactate [extracellular] <=> H+ [cytoplasm] + L-lactate [cytoplasm]
   Genes: Y7C_RS09920
   MetaNetX MNXR101277

76. maltohexaose transport via ABC system
   ATP [cytoplasm] + H2O [cytoplasm] + Maltohexaose [extracellular] => ADP [cytoplasm] + H+ [cytoplasm] + Maltohexaose [cytoplasm] + phosphate [cytoplasm]
   Genes: Y7C_RS09065 or Y7C_RS09070 or Y7C_RS09060
   MetaNetX MNXR55687

77. Maltotriose transport via ABC system, EC 3.6.3
   ATP [cytoplasm] + H2O [cytoplasm] + maltotriose [extracellular] => ADP [cytoplasm] + H+ [cytoplasm] + maltotriose [cytoplasm] + phosphate [cytoplasm]
   Genes: Y7C_RS09060 and Y7C_RS09065 and unknown gene and Y7C_RS09070
   MetaNetX MNXR55689

78. maltose transport via ABC system, EC 3.6.3.19
   ATP [cytoplasm] + H2O [cytoplasm] + Maltose [extracellular] => ADP [cytoplasm] + H+ [cytoplasm] + Maltose [cytoplasm] + phosphate [cytoplasm]
   Genes: Y7C_RS03710 or (Y7C_RS09070 and Y7C_RS09060 and Y7C_RS09065)
   MetaNetX MNXR3403

79. maltose transport via PEP:Pyr PTS
   Maltose [extracellular] + Phosphoenolpyruvate [cytoplasm] => Maltose 6-phosphate [cytoplasm] + Pyruvate [cytoplasm]
   Genes: Y7C_RS08555 and Y7C_RS08555 and Y7C_RS02550 and unknown gene
   MetaNetX MNXR3404

80. mannose transport via ABC transporter
   ATP [cytoplasm] + H2O [cytoplasm] + D-Mannose [extracellular] => ADP [cytoplasm] + H+ [cytoplasm] + D-Mannose [cytoplasm] + phosphate [cytoplasm]

81. D-mannose transport via PEP:Pyr PTS
   D-Mannose [extracellular] + Phosphoenolpyruvate [cytoplasm] => D-Mannose 6-phosphate [cytoplasm] + Pyruvate [cytoplasm]
   Genes: Y7C_RS09120 or (unknown gene and (Y7C_RS00130 or Y7C_RS09115) and (Y7C_RS04175 or Y7C_RS09110) and Y7C_RS02550 and Y7C_RS09110)
   MetaNetX MNXR3429

82. L-methionyl-L-alanine transport via ABC system
   ATP [cytoplasm] + H2O [cytoplasm] + L-methionyl-L-alanine [extracellular] => ADP [cytoplasm] + H+ [cytoplasm] + L-methionyl-L-alanine [cytoplasm] + phosphate [cytoplasm]
   Genes: Y7C_RS03310 or Y7C_RS03300 or Y7C_RS03305 or Y7C_RS03290
   MetaNetX MNXR79907

83. D-methionine transport via ABC system
   ATP [cytoplasm] + H2O [cytoplasm] + D-Methionine [extracellular] => ADP [cytoplasm] + H+ [cytoplasm] + D-Methionine [cytoplasm] + phosphate [cytoplasm]
   Genes: unknown gene and Y7C_RS03215 and Y7C_RS03225
   MetaNetX MNXR3489

84. L-methionine S-oxide transport via ABC system
   ATP [cytoplasm] + H2O [cytoplasm] + L-Methionine Sulfoxide [extracellular] => ADP [cytoplasm] + H+ [cytoplasm] + L-Methionine Sulfoxide [cytoplasm] + phosphate [cytoplasm]
   Genes: Y7C_RS03225 and Y7C_RS03215 and unknown gene
   MetaNetX MNXR3496

85. L-methionine R-oxide transport via ABC system
   ATP [cytoplasm] + H2O [cytoplasm] + L-methionine-R-sulfoxide [extracellular] => ADP [cytoplasm] + H+ [cytoplasm] + L-methionine-R-sulfoxide [cytoplasm] + phosphate [cytoplasm]
   Genes: unknown gene and Y7C_RS03225 and Y7C_RS03215
   MetaNetX MNXR27805

86. L-methionine transport via ABC system
   ATP [cytoplasm] + H2O [cytoplasm] + L-methionine [extracellular] => ADP [cytoplasm] + H+ [cytoplasm] + L-methionine [cytoplasm] + phosphate [cytoplasm]
   Genes: 1181234.4.614_25.peg or 1181234.4.615_23.peg or 1181234.4.616_24.peg
   MetaNetX MNXR3503

87. mannitol transport via PEP:Pyr PTS
   D-Mannitol [extracellular] + Phosphoenolpyruvate [cytoplasm] => D-Mannitol 1-phosphate [cytoplasm] + Pyruvate [cytoplasm]
   Genes: Y7C_RS07400 and unknown gene and Y7C_RS02550 and Y7C_RS07390 and Y7C_RS07400
   MetaNetX MNXR38088

88. manganese transport via ABC system, EC 3.6.3.35
   ATP [cytoplasm] + H2O [cytoplasm] + Mn2+ [extracellular] => ADP [cytoplasm] + H+ [cytoplasm] + Mn2+ [cytoplasm] + phosphate [cytoplasm]
   Genes: Y7C_RS10065 and Y7C_RS10070 and Y7C_RS10075 and unknown gene
   MetaNetX MNXR19986

89. manganese transport in via proton symport
   H+ [extracellular] + Mn2+ [extracellular] => H+ [cytoplasm] + Mn2+ [cytoplasm]
   Genes: Y7C_RS06785
   MetaNetX MNXR69476

90. Nicotinic acid transport in via ABC transporter
   ATP [cytoplasm] + H2O [cytoplasm] + Nicotinate [extracellular] => ADP [cytoplasm] + H+ [cytoplasm] + Nicotinate [cytoplasm] + phosphate [cytoplasm]
   Genes: 1181234.4.1559.peg

91. Sodium Proton Antiporter (H:Na Is 1:1)
   H+ [extracellular] + Sodium [cytoplasm] <=> H+ [cytoplasm] + Sodium [extracellular]
   Genes: Y7C_RS06920 or Y7C_RS03465 or Y7C_RS06800 or Y7C_RS01640 or ((Y7C_RS06800 or Y7C_RS01640 or Y7C_RS06920 or Y7C_RS03465) and WP_004256284.1)
   MetaNetX MNXR101803

92. Transport of Ammonium ion, EC 3.2.1.18
   Ammonium [extracellular] <=> Ammonium [cytoplasm]
   MetaNetX MNXR82602

93. NMN permease
   NMN [extracellular] => NMN [cytoplasm]
   Genes: 1181234.4.1717_8.peg
   MetaNetX MNXR3830

94. O2 transport in via diffusion
   O2 [extracellular] => O2 [cytoplasm]

95. Lead (Pb+2) ABC transporter
   ATP [cytoplasm] + H2O [cytoplasm] + Lead [cytoplasm] => ADP [cytoplasm] + H+ [cytoplasm] + Lead [extracellular] + phosphate [cytoplasm]
   Genes: Y7C_RS04410 or Y7C_RS04920 or Y7C_RS02485 or Y7C_RS08800 or Y7C_RS06450 or Y7C_RS02030
   MetaNetX MNXR94339

96. L-phenylalanine reversible transport via proton symport
   H+ [extracellular] + L-phenylalanine [extracellular] <=> H+ [cytoplasm] + L-phenylalanine [cytoplasm]
   MetaNetX MNXR29122

97. phosphate transport via ABC system, EC 3.6.3.27
   ATP [cytoplasm] + H2O [cytoplasm] + phosphate [extracellular] => ADP [cytoplasm] + H+ [cytoplasm] + 2 phosphate [cytoplasm]
   Genes: Y7C_RS09155 and (Y7C_RS09165 or Y7C_RS09170) and (Y7C_RS09150 or Y7C_RS09145) and Y7C_RS09160
   MetaNetX MNXR4293

98. PIt7ir
   3 Sodium [extracellular] + phosphate [extracellular] => 3 Sodium [cytoplasm] + phosphate [cytoplasm]
   Genes: Y7C_RS03040

99. Pantothenate transport via ECF transporter
   ATP [cytoplasm] + H2O [cytoplasm] + (R)-Pantothenate [extracellular] => ADP [cytoplasm] + H+ [cytoplasm] + phosphate [cytoplasm] + (R)-Pantothenate [cytoplasm]
   Genes: 1181234.4.860.peg

100. L-proline transport via ABC system
   ATP [cytoplasm] + H2O [cytoplasm] + L-proline [extracellular] => ADP [cytoplasm] + H+ [cytoplasm] + phosphate [cytoplasm] + L-proline [cytoplasm]
   Genes: Y7C_RS00860 or Y7C_RS00855
   MetaNetX MNXR4453

101. Putrescine-ABC transport, EC 3.6.3.31
   ATP [cytoplasm] + H2O [cytoplasm] + Putrescine [extracellular] => ADP [cytoplasm] + H+ [cytoplasm] + phosphate [cytoplasm] + Putrescine [cytoplasm]
   Genes: Y7C_RS07315 and Y7C_RS07310 and unknown genes and Y7C_RS07325 and Y7C_RS07320
   MetaNetX MNXR29076

102. Pyridoxine transport via ECF transporter
   ATP [cytoplasm] + H2O [cytoplasm] + Pyridoxine [extracellular] => ADP [cytoplasm] + H+ [cytoplasm] + phosphate [cytoplasm] + Pyridoxine [cytoplasm]
   Genes: 1181234.4.733_18.peg

103. Ubiquinone-8 uptake via ABC transporter
   ATP [cytoplasm] + H2O [cytoplasm] + Ubiquinone-8 [extracellular] => ADP [cytoplasm] + H+ [cytoplasm] + phosphate [cytoplasm] + Ubiquinone-8 [cytoplasm]

104. riboflavin transport in via proton symport reversible
   H+ [extracellular] + Riboflavin [extracellular] <=> H+ [cytoplasm] + Riboflavin [cytoplasm]
   Genes: Y7C_RS06915
   MetaNetX MNXR4624

105. Riboflavin Transport (ATP Dependent)
   ATP [cytoplasm] + H2O [cytoplasm] + Riboflavin [extracellular] => ADP [cytoplasm] + H+ [cytoplasm] + phosphate [cytoplasm] + Riboflavin [cytoplasm]
   Genes: 1181234.4.1337.peg
   MetaNetX MNXR104031

106. salicin transport via PEP:Pyr PTS
   Phosphoenolpyruvate [cytoplasm] + Salicin [extracellular] => Pyruvate [cytoplasm] + Salicin 6-phosphate [cytoplasm]
   Genes: Y7C_RS01705 and Y7C_RS02550 and Y7C_RS01705 and unknown gene and Y7C_RS01705
   MetaNetX MNXR55898

107. D sorbitol transport via PEPPyr PTS
   Phosphoenolpyruvate [cytoplasm] + D-glucitol [extracellular] => Pyruvate [cytoplasm] + D-Sorbitol 6-phosphate [cytoplasm]
   Genes: unknown genes and Y7C_RS02550
   MetaNetX MNXR4785

108. L-serine reversible transport via proton symport
   H+ [extracellular] + L-serine [extracellular] <=> H+ [cytoplasm] + L-serine [cytoplasm]
   Genes: Y7C_RS07820
   MetaNetX MNXR104352

109. Siroheme transport via ABC system
   ATP [cytoplasm] + H2O [cytoplasm] + Siroheme [extracellular] => ADP [cytoplasm] + H+ [cytoplasm] + phosphate [cytoplasm] + Siroheme [cytoplasm]

110. sulfate transport in via proton symport
   H+ [extracellular] + sulfate [extracellular] <=> H+ [cytoplasm] + sulfate [cytoplasm]
   MetaNetX MNXR4870

111. spermidine transport via ABC system, EC 3.6.3.31
   ATP [cytoplasm] + H2O [cytoplasm] + Spermidine [extracellular] => ADP [cytoplasm] + H+ [cytoplasm] + phosphate [cytoplasm] + Spermidine [cytoplasm]
   Genes: unknown gene and Y7C_RS07310 and Y7C_RS07315 and unknown gene and Y7C_RS07325 and Y7C_RS07320 and unknown gene
   MetaNetX MNXR29075

112. succinate transport via proton symport
   H+ [extracellular] + Succinate [extracellular] <=> H+ [cytoplasm] + Succinate [cytoplasm]
   MetaNetX MNXR4949

113. sucrose transport via PEP:Pyr PTS, EC 2.7.1.69
   Phosphoenolpyruvate [cytoplasm] + Sucrose [extracellular] => Pyruvate [cytoplasm] + Sucrose 6-phosphate [cytoplasm]
   Genes: Y7C_RS08770 and unknown gene and Y7C_RS02550 and Y7C_RS08770
   MetaNetX MNXR4963

114. thiamine transport via ABC system
   ATP [cytoplasm] + H2O [cytoplasm] + Thiamin [extracellular] => ADP [cytoplasm] + H+ [cytoplasm] + phosphate [cytoplasm] + Thiamin [cytoplasm]
   Genes: 1181234.4.224.peg
   MetaNetX MNXR5051

115. L-threonine reversible transport via proton symport
   H+ [extracellular] + L-threonine [extracellular] <=> H+ [cytoplasm] + L-threonine [cytoplasm]
   MetaNetX MNXR5067

116. trehalose transport via PEP:Pyr PTS, EC 2.7.1.69
   Phosphoenolpyruvate [cytoplasm] + Trehalose [extracellular] => Pyruvate [cytoplasm] + alpha,alpha-Trehalose 6-phosphate [cytoplasm]
   Genes: unknown gene and Y7C_RS02550 and Y7C_RS05390 and Y7C_RS05390
   MetaNetX MNXR5126

117. L-tryptophan reversible transport via proton symport
   H+ [extracellular] + L-tryptophan [extracellular] <=> H+ [cytoplasm] + L-tryptophan [cytoplasm]
   MetaNetX MNXR5145

118. L-tyrosine reversible transport via proton symport
   H+ [extracellular] + L-tyrosine [extracellular] <=> H+ [cytoplasm] + L-tyrosine [cytoplasm]
   MetaNetX MNXR5180

119. uracil transport in via proton symport
   H+ [extracellular] + uracil [extracellular] => H+ [cytoplasm] + uracil [cytoplasm]
   Genes: Y7C_RS05025

120. L-valine reversible transport via proton symport
   H+ [extracellular] + L-valine [extracellular] <=> H+ [cytoplasm] + L-valine [cytoplasm]
   MetaNetX MNXR5323

121. xanthine transport in via proton symport
   H+ [extracellular] + Xanthine [extracellular] => H+ [cytoplasm] + Xanthine [cytoplasm]
   Genes: WP_004257087.1 or Y7C_RS06205

122. zinc transport via ABC system, EC 3.6.3.5
   ATP [cytoplasm] + H2O [cytoplasm] + Zinc [extracellular] => ADP [cytoplasm] + H+ [cytoplasm] + phosphate [cytoplasm] + Zinc [cytoplasm]
   Genes: Y7C_RS02925 and Y7C_RS03115 and Y7C_RS03110
   MetaNetX MNXR5385

123. Major Facilitator(MFS) TCDB:2.A.1.14.6
   Chloride [extracellular] <=> Chloride [cytoplasm]
   Genes: Y7C_RS07630
   MetaNetX MNXR1218

124. 7-Aminoclonazepam transport, reversible, hypothetical reaction
   7-Aminoclonazepam [extracellular] <=> 7-Aminoclonazepam [cytoplasm]

125. 7-Amino Nitrozepam transport, reversible, hypothetical reaction
   7-Amino Nitrozepam [extracellular] <=> 7-Amino Nitrozepam [cytoplasm]

126. Chloramphenicol transport, reversible, hypothetical reaction
   Chloramphenicol [extracellular] <=> Chloramphenicol [cytoplasm]

127. Clonazepam transport, reversible, hypothetical reaction
   Clonazepam [extracellular] <=> Clonazepam [cytoplasm]

128. Nitrosochloramphenicol transport, reversible, hypothetical reaction
   Nitrosochloramphenicol [extracellular] <=> Nitrosochloramphenicol [cytoplasm]

129. Nitrazepam transport, reversible, hypothetical reaction
   Nitrazepam, Benzalin, Neozepam [extracellular] <=> Nitrazepam, Benzalin, Neozepam [cytoplasm]

130. Copper transport via ABC system, EC 3.6.3.4
   ATP [cytoplasm] + Cu2+ [extracellular] + H2O [cytoplasm] => ADP [cytoplasm] + Cu2+ [cytoplasm] + H+ [cytoplasm] + phosphate [cytoplasm]
   Genes: Y7C_RS04920 or Y7C_RS04410 or Y7C_RS02485 or WP_004257177.1 or Y7C_RS02030 or Y7C_RS06450 or Y7C_RS08800
   MetaNetX MNXR19990

131. Copper export via ATPase, EC 3.6.3, 3.6.3.4
   ATP [cytoplasm] + Cu2+ [cytoplasm] + H2O [cytoplasm] => ADP [cytoplasm] + Cu2+ [extracellular] + H+ [cytoplasm] + phosphate [cytoplasm]
   Genes: Y7C_RS04920 or Y7C_RS02485 or Y7C_RS04410 or WP_004257177.1 or Y7C_RS02030 or Y7C_RS06450 or Y7C_RS08800
   MetaNetX MNXR19990

132. Folate Transport by ABCa11
   ATP [cytoplasm] + Folate [cytoplasm] + H2O [cytoplasm] => ADP [cytoplasm] + Folate [extracellular] + H+ [cytoplasm] + phosphate [cytoplasm]
   Genes: 1181234.4.173_27.peg or 1181234.4.174_27.peg or 1181234.4.175_26.peg or 1181234.4.213_25.peg

133. Folate Transport via Proton Symport
   Folate [extracellular] + H+ [extracellular] <=> Folate [cytoplasm] + H+ [cytoplasm]
   MetaNetX MNXR99612

134. potassium transport via uniport reversible (facilitated diffusion)
   potassium [extracellular] <=> potassium [cytoplasm]
   MetaNetX MNXR3189

135. potassium proton antiporter irreversible
   H+ [extracellular] + potassium [cytoplasm] => H+ [cytoplasm] + potassium [extracellular]
   Genes: Y7C_RS04680 or Y7C_RS09910 or Y7C_RS04685

136. magnesium transport via ABC system, EC 3.6.3.2
   ATP [cytoplasm] + H2O [cytoplasm] + magnesium [extracellular] => ADP [cytoplasm] + H+ [cytoplasm] + magnesium [cytoplasm] + phosphate [cytoplasm]
   MetaNetX MNXR3513

137. magnesium transport in/out via permease (no H+)
   magnesium [cytoplasm] <=> magnesium [extracellular]
   Genes: WP_004256347.1 or Y7C_RS00230 or Y7C_RS04660
   MetaNetX MNXR3516

138. D-ribose transport out via ABC system
   ATP [cytoplasm] + H2O [cytoplasm] + D-ribose [cytoplasm] => ADP [cytoplasm] + H+ [cytoplasm] + phosphate [cytoplasm] + D-ribose [extracellular]
   Genes: unknown gene and Y7C_RS06680 and unknown genes
   MetaNetX MNXR69860

139. D-ribose transport via ABC system, EC 3.6.3.17
   ATP [cytoplasm] + H2O [cytoplasm] + D-ribose [extracellular] => ADP [cytoplasm] + H+ [cytoplasm] + phosphate [cytoplasm] + D-ribose [cytoplasm]
   Genes: (unknown gene and Y7C_RS06680 and unknown genes or Y7C_RS06675
   MetaNetX MNXR69860

Genes: Y7C_RS02550, 1181234.4.367_55.peg, 1181234.4.368_56.peg, 1181234.4.369_54.peg, Y7C_RS03310, Y7C_RS03300, Y7C_RS03305, Y7C_RS03290, 1181234.4.228.peg, 1181234.4.1526.peg, Y7C_RS01705, Y7C_RS03710, Y7C_RS06545, Y7C_RS06540, 1181234.4.969_16.peg, Y7C_RS01930, Y7C_RS01925, Y7C_RS01935, Y7C_RS08800, Y7C_RS06450, Y7C_RS02030, Y7C_RS04410, Y7C_RS04920, Y7C_RS02485, Y7C_RS03670, Y7C_RS04935, Y7C_RS07005, Y7C_RS06770, Y7C_RS03650, Y7C_RS09195, Y7C_RS03665, Y7C_RS03645, Y7C_RS00230, Y7C_RS04660, 1181234.4.1549_20.peg, 1181234.4.1550_19.peg, WP_004257177.1, Y7C_RS07820, Y7C_RS06680, WP_003133671.1, Y7C_RS02720, Y7C_RS09000, 1181234.4.173_27.peg, 1181234.4.174_27.peg, 1181234.4.175_26.peg, 1181234.4.213_25.peg, Y7C_RS07605, Y7C_RS09415, Y7C_RS07600, Y7C_RS05010, Y7C_RS08555, Y7C_RS09810, Y7C_RS00860, Y7C_RS00855, Y7C_RS07610, 1181234.4.1526_7.peg, 1181234.4.228_7.peg, 1181234.4.645_16.peg, Y7C_RS09230, Y7C_RS04680, Y7C_RS09910, Y7C_RS04685, Y7C_RS01985, Y7C_RS01990, 1181234.4.1847_25.peg, Y7C_RS09920, Y7C_RS09065, Y7C_RS09070, Y7C_RS09060, Y7C_RS09120, Y7C_RS00130, Y7C_RS09115, Y7C_RS04175, Y7C_RS09110, Y7C_RS03215, Y7C_RS03225, 1181234.4.614_25.peg, 1181234.4.615_23.peg, 1181234.4.616_24.peg, WP_004256347.1, Y7C_RS07400, Y7C_RS07390, Y7C_RS10065, Y7C_RS10070, Y7C_RS10075, Y7C_RS06785, 1181234.4.1559.peg, Y7C_RS06920, Y7C_RS03465, Y7C_RS06800, Y7C_RS01640, WP_004256284.1, 1181234.4.1717_8.peg, Y7C_RS09155, Y7C_RS09165, Y7C_RS09170, Y7C_RS09150, Y7C_RS09145, Y7C_RS09160, Y7C_RS03040, 1181234.4.860.peg, Y7C_RS07315, Y7C_RS07310, Y7C_RS07325, Y7C_RS07320, 1181234.4.733_18.peg, Y7C_RS06915, 1181234.4.1337.peg, Y7C_RS06675, Y7C_RS08770, 1181234.4.224.peg, Y7C_RS05390, Y7C_RS05025, WP_004257087.1, Y7C_RS06205, Y7C_RS02925, Y7C_RS03115, Y7C_RS03110, 1181234.4.1021.peg, 1181234.4.276.peg, 1181234.4.508.peg, Y7C_RS07630

Subsystem: Transport, extracellular